Organism: Mus musculus
Category: Metabolite Pathway / Metabolic

## Summary
A triglyceride (TG, triacylglycerol, TAG, or triacylglyceride) is an ester derived from glycerol and three fatty acids. Triglycerides are the main constituents of body fat in humans and other animals, as well as vegetable fat. They are also present in the blood to enable the bidirectional transference of adipose fat and blood glucose from the liver, and are a major component of human skin oils (Wikipedia). De novo biosynthesis of triglycerides is also known as the phosphatidic acid pathway, and it is mainly associated with the liver and adipose tissue. All membrane-localized enzymes are coloured dark green in the image. First, dihydroxyacetone phosphate (or glycerone phosphate) from glycolysis is used by the cytosolic enzyme glycerol-3-phosphate dehydrogenase [NAD(+)] to synthesize sn-glycerol 3-phosphate. Second, the mitochondrial outer membrane enzyme glycerol-3-phosphate acyltransferase esterifies an acyl-group to the sn-1 position of sn-glycerol 3-phosphate to form 1-acyl-sn-glycerol 3-phosphate (lysophosphatidic acid or LPA). The next three steps are localized to the endoplasmic reticulum membrane. The enzyme 1-acyl-sn-glycerol-3-phosphate acyltransferase converts LPA into phosphatidic acid (1,2-diacyl-sn-glycerol 3-phosphate) by esterifying an acyl-group to the sn-2 position of the glycerol backbone. Next, magnesium-dependent phosphatidate phosphatase catalyzes the conversion of phosphatidic acid into diacylglycerol. Last, the enzyme diacylglycerol O-acyltransferase synthesizes triacylglycerol from diacylglycerol and a fatty acyl-CoA.

## Reactions and transport
1. NADH + Dihydroxyacetone phosphate + Hydrogen Ion => NAD + Glycerol 3-phosphate; enzyme: Glycerol-3-phosphate dehydrogenase [NAD(+)], cytoplasmic (Gpd1)
2. Glycerol 3-phosphate + Stearidonoyl-CoA => Coenzyme A + LPA(18:4(6Z,9Z,12Z,15Z)/0:0); enzyme: Glycerol-3-phosphate acyltransferase 1, mitochondrial (Gpam)
3. Transport: LPA(18:4(6Z,9Z,12Z,15Z)/0:0) [Mitochondrial Outer Membrane] => LPA(18:4(6Z,9Z,12Z,15Z)/0:0) [Endoplasmic Reticulum Membrane]
4. LPA(18:4(6Z,9Z,12Z,15Z)/0:0) + Eicosatetraenoyl-CoA => Coenzyme A + PA(18:4(6Z,9Z,12Z,15Z)/20:4(8Z,11Z,14Z,17Z)); enzyme: 1-acyl-sn-glycerol-3-phosphate acyltransferase beta (Agpat2)
5. PA(18:4(6Z,9Z,12Z,15Z)/20:4(8Z,11Z,14Z,17Z)) + Water => DG(18:4(6Z,9Z,12Z,15Z)/20:4(8Z,11Z,14Z,17Z)/0:0) + Phosphate; enzyme: Phosphatidate phosphatase LPIN1 (Lpin1)
6. Tetracosanoyl-CoA + DG(18:4(6Z,9Z,12Z,15Z)/20:4(8Z,11Z,14Z,17Z)/0:0) => Coenzyme A + TG(18:4(6Z,9Z,12Z,15Z)/20:4(8Z,11Z,14Z,17Z)/24:0); enzyme: Diacylglycerol O-acyltransferase 1 (Dgat1)

## Linked pathways
Glycolysis via Dihydroxyacetone phosphate

## Proteins
Diacylglycerol O-acyltransferase 1 (Dgat1, Q9Z2A7); Glycerol-3-phosphate acyltransferase 1, mitochondrial (Gpam, Q61586); Phosphatidate phosphatase LPIN1 (Lpin1, Q91ZP3); 1-acyl-sn-glycerol-3-phosphate acyltransferase beta (Agpat2, Q8K3K7); Glycerol-3-phosphate dehydrogenase [NAD(+)], cytoplasmic (Gpd1, P13707)

## Metabolites
Coenzyme A; DG(18:4(6Z,9Z,12Z,15Z)/20:4(8Z,11Z,14Z,17Z)/0:0); Dihydroxyacetone phosphate; Eicosatetraenoyl-CoA; Glycerol 3-phosphate; Hydrogen Ion; LPA(18:4(6Z,9Z,12Z,15Z)/0:0); NAD; NADH; PA(18:4(6Z,9Z,12Z,15Z)/20:4(8Z,11Z,14Z,17Z)); Phosphate; Stearidonoyl-CoA; TG(18:4(6Z,9Z,12Z,15Z)/20:4(8Z,11Z,14Z,17Z)/24:0); Tetracosanoyl-CoA; Water

## References
PMID 8944226, PMID 3027100, PMID 3755721, PMID 3015943, PMID 11792863, PMID 11138012, PMID 16141072

Pathway: De Novo Triacylglycerol Biosynthesis TG(18:4(6Z,9Z,12Z,15Z)/20:4(8Z,11Z,14Z,17Z)/24:0) (SMP0067377, PW068387)